Fabibacter (bioasp/seed2lp): Cysteine Metabolism
Organism: Roseivirga pacifica
11 reactions and 16 genes.
The model file names no subsystems; reactions are grouped by the subsystem or pathway that their identifiers have in BiGG, VMH, KEGG or MetaCyc, so a group may be only a fragment of its pathway.

1. Alanyl aminopeptidase (cys-gly), EC 3.4.13.18
   Cys-Gly + H2O => L-Cysteine + Glycine  (cytosol)
   Genes: BMW98_RS02875 or BMW98_RS18325

2. Cysteine Desulfhydrase, EC 4.4.1.8
   L-Cysteine + H2O => Hydrogen sulfide + Ammonium + Pyruvate  (cytosol)
   Genes: BMW98_RS08570 or BMW98_RS10975

3. Cysteine synthase, EC 2.5.1.65
   O-Acetyl-L-serine + Hydrogen sulfide => Acetate + L-Cysteine + H+  (cytosol)
   Genes: cysM

4. Cysteine transaminase, EC 2.6.1.3
   2-Oxoglutarate + L-Cysteine <=> L-Glutamate + Mercaptopyruvate  (cytosol)
   Genes: BMW98_RS14270

5. Sulfate adenyltransferase, EC 2.7.7.4
   ATP + GTP + H2O + Sulfate => Adenosine 5'-phosphosulfate + GDP + Phosphate + Diphosphate  (cytosol)
   Genes: tuf or (cysD and cysN)

6. Adenylyl-sulfate kinase, EC 2.7.1.25
   Adenosine 5'-phosphosulfate + ATP => ADP + H+ + 3'-Phosphoadenylyl sulfate  (cytosol)
   Genes: cysC or BMW98_RS20545 or (cysD and cysN)

7. Phosphoadenylyl-sulfate reductase (thioredoxin), EC 1.8.4.8
   3'-Phosphoadenylyl sulfate + Reduced thioredoxin => 2 H+ + Adenosine 3',5'-bisphosphate + Sulfite + Oxidized thioredoxin  (cytosol)
   Genes: WP_090259121.1

8. 3',5'-bisphosphate nucleotidase, EC 3.1.3.7
   H2O + Adenosine 3',5'-bisphosphate => AMP + Phosphate  (cytosol)
   Genes: cysQ

9. Serine O-acetyltransferase, EC 2.3.1.30
   Acetyl-CoA + L-Serine <=> O-Acetyl-L-serine + Coenzyme A  (cytosol)
   Genes: BMW98_RS14695 or epsC

10. O-acetyl-L-serine sulfhydrylase, EC 2.5.1.47
   O-Acetyl-L-serine + Thiosulfate => Acetate + S-Sulfo-L-cysteine  (cytosol)
   Genes: rho or cysM

11. S-sulfo-L-cysteine sulfite lyase
   2 Reduced glutathione + S-Sulfo-L-cysteine => L-Cysteine + Oxidized glutathione + H+ + Sulfite  (cytosol)